Ether lipid metabolism in Neisseria weaveri
Subsystem of 28091.9 (emmamglass/PATHGENN), a genome-scale metabolic model of Neisseria weaveri. It holds 3 reactions and 2 genes.
The model file names no subsystems; reactions are grouped by the subsystem or pathway that their identifiers have in BiGG, VMH, KEGG or MetaCyc, so a group may be only a fragment of its pathway.
Identifiers like pfg:AB870_00235 are KEGG genes, often of other species, which seem to stand in for this genome's matching genes.

- Plasmenylethanolamine + H2O ⇌ Aminoethanol + 2-Acyl-1-(1-alkenyl)-sn-glycero-3-phosphate + H+ in the cytosol. R07385 (EC 3.1.4.4), encoded by pfg:AB870_00235.
- 1-Radyl-2-acyl-sn-glycero-3-phosphocholine + H2O ⇌ 1-Alkyl-sn-glycero-3-phosphocholine + Carboxylic acid + H+ in the cytosol. Plasmanylcholine 2-acylhydrolase (EC 3.1.1.4), encoded by nwe:SAMEA3174300_0459.
- H2O + Plasmenylethanolamine ⇌ 1-Alkenylglycerophosphoethanolamine + Carboxylic acid + H+ in the cytosol. Plasmenylethanolamine 2-acylhydrolase (EC 3.1.1.4), encoded by nwe:SAMEA3174300_0459.